Biotin metabolism in Streptomyces collinus Tu 365
Subsystem of KBase model GCF_000444875.1, a genome-scale metabolic model of Streptomyces collinus Tu 365. It holds 3 reactions and 3 genes.
The model file names no subsystems; reactions are grouped by the subsystem or pathway that their identifiers have in BiGG, VMH, KEGG or MetaCyc, so a group may be only a fragment of its pathway.

1. 6-Carboxyhexanoyl-CoA:L-alanine C-carboxyhexanoyltransferase (decarboxylating), EC 2.3.1.47
   L-Alanine + H+ + Pimeloyl-CoA -> CoA + CO2 + 8-Amino-7-oxononanoate  (cytosol)
   Genes: B446_RS06425

2. S-Adenosyl-L-methionine:8-amino-7-oxononanoate aminotransferase, EC 2.6.1.62
   S-Adenosyl-L-methionine + 8-Amino-7-oxononanoate <-> 7-8-Diaminononanoate + S-Adenosyl-4-methylthio-2-oxobutanoate  (cytosol)
   Genes: B446_RS06435

3. 7,8-Diaminononanoate:carbon-dioxide cyclo-ligase, EC 6.3.3.3
   ATP + CO2 + 7-8-Diaminononanoate -> ADP + Phosphate + 3 H+ + Dethiobiotin  (cytosol)
   Genes: B446_RS06440